# Microbial metabolism in diverse environments - Sinorhizobium meliloti 2011 (part 3 of 3)
KEGG pathway smel01120
Organism: Sinorhizobium meliloti 2011 (Prokaryotes > Bacteria > Alphaproteobacteria > Sinorhizobium)
Genes are placed on KEGG's reference pathway by orthology. The organism may not use every step.

Further reactions
  Acrylic acid <=> Propenoyl-CoA. Acetyl-CoA + Acrylic acid <=> Acetate + Propenoyl-CoA (R05509, EC 2.8.3.12). Catalysed by glutaconate CoA-transferase, subunit A: pcaI (SM2011_b20587); glutaconate CoA-transferase, subunit B: pcaJ (SM2011_b20588).
  Acrylic acid <=> Acrylamide. Acrylic acid + Ammonia <=> Acrylamide + H2O (R05551, EC 3.5.1.4). Catalysed by amidase: SM2011_a1377, SM2011_a2363.
  Acrylamide <=> Acrylonitrile. Acrylamide <=> Acrylonitrile + H2O (R05379, EC 4.2.1.84). Catalysed by nitrile hydratase subunit alpha: nthA (SM2011_c01424); nitrile hydratase subunit beta: nthB (SM2011_c01423).
  3'-Phosphoadenylyl sulfate <=> Adenylyl sulfate. 3'-Phosphoadenylyl sulfate + H2O <=> Adenylyl sulfate + Orthophosphate (R00508, EC 3.1.3.7). Catalysed by 3'(2'), 5'-bisphosphate nucleotidase: SM2011_b21225, cysQ (SM2011_c01952).
  Sulfite <=> Sulfate. Sulfite + Oxygen + H2O <=> Sulfate + Hydrogen peroxide (R00533, EC 1.8.3.1). Catalysed by sulfite oxidase: sorT (SM2011_c04049).
  O-Succinyl-L-homoserine + Hydrogen sulfide <=> L-Homocysteine + Succinate (R01288, EC 2.5.1.48, 2.5.1.-). Catalysed by cystathionine gamma-synthase: metB (SM2011_c02595); O-succinylhomoserine sulfhydrylase: metZ (SM2011_c02217).
  Nitrogen <=> Ammonia. 16 ATP + Nitrogen + 8 Reduced ferredoxin + 8 H+ + 16 H2O <=> 16 Orthophosphate + 16 ADP + 8 Oxidized ferredoxin + 2 Ammonia + Hydrogen (R05185, EC 1.18.6.1). Catalysed by nitrogenase molybdenum-iron protein alpha chain: nifD; nitrogenase iron protein NifH: nifH; nitrogenase molybdenum-iron protein beta chain: nifK.
  Thiosulfate <=> Sulfite. Thiosulfate + Cyanide ion <=> Sulfite + Thiocyanate (R01931, EC 2.8.1.1). Catalysed by thiosulfate/3-mercaptopyruvate sulfurtransferase: thtR (SM2011_b21549), sseA (SM2011_c01172).
  Parapyruvate <=> Pyruvate. Parapyruvate <=> 2 Pyruvate (R00008, EC 4.1.3.17). Catalysed by 4-hydroxy-4-methyl-2-oxoglutarate aldolase: SM2011_c00502.
  Carbamoyl phosphate <=> Ammonia + CO2. ATP + Ammonia + HCO3- <=> ADP + Carbamoyl phosphate + H2O (R00150, EC 2.7.2.2). Catalysed by carbamate kinase: arcC (SM2011_a0697).
  D-Glucose 1-phosphate <=> UDP-glucose. UTP + D-Glucose 1-phosphate <=> Diphosphate + UDP-glucose (R00289, EC 2.7.7.9). Catalysed by UTP--glucose-1-phosphate uridylyltransferase: exoN (SM2011_b20960), exoN2 (SM2011_c04023).
  UDP-glucose <=> UDP-glucuronate. UDP-glucose + H2O + 2 NAD+ <=> UDP-glucuronate + 2 NADH + 2 H+ (R00286, EC 1.1.1.22). Catalysed by UDPglucose 6-dehydrogenase: rkpK (SM2011_c02641).
  4-Carboxy-4-hydroxy-2-oxoadipate <=> Pyruvate + Oxaloacetate. 4-Carboxy-4-hydroxy-2-oxoadipate <=> Oxaloacetate + Pyruvate (R00350, EC 4.1.3.17). Catalysed by 4-hydroxy-4-methyl-2-oxoglutarate aldolase: SM2011_c00502.
  O-Phospho-L-serine <=> L-Serine. O-Phospho-L-serine + H2O <=> L-Serine + Orthophosphate (R00582, EC 3.1.3.3). Catalysed by phosphoserine phosphatase: serB (SM2011_c01494).
  Ethanol <=> Acetaldehyde. Ethanol + NADP+ <=> Acetaldehyde + NADPH + H+ (R00746, EC 1.1.1.2). Catalysed by alcohol dehydrogenase (NADP+): SM2011_c00680.
  Ethanol <=> Acetaldehyde. Ethanol + NAD+ <=> Acetaldehyde + NADH + H+ (R00754, EC 1.1.1.1). Catalysed by alcohol dehydrogenase: SM2011_c00105; S-(hydroxymethyl)glutathione dehydrogenase / alcohol dehydrogenase: adhC2, SM2011_b20170, adhC1; alcohol dehydrogenase, propanol-preferring: adhA1 (SM2011_a1296).
  D-Fructose 1-phosphate <=> Glycerone phosphate. D-Fructose 1-phosphate <=> Glycerone phosphate + D-Glyceraldehyde (R02568, EC 4.1.2.13). Catalysed by fructose-bisphosphate aldolase, class I: fbaB; fructose-bisphosphate aldolase, class II: cbbA, cbbA2.
  alpha-D-Glucose <=> beta-D-Glucose (R01602, EC 5.1.3.3). Catalysed by aldose 1-epimerase: SM2011_a0077, galM (SM2011_c03798).
  D-Glucono-1,5-lactone <=> D-Gluconic acid. D-Glucono-1,5-lactone + H2O <=> D-Gluconic acid (R01519, EC 3.1.1.17). Catalysed by gluconolactonase: SM2011_a0196, SM2011_b20453.
  beta-D-Glucose <=> beta-D-Glucose 6-phosphate. ATP + beta-D-Glucose <=> ADP + beta-D-Glucose 6-phosphate (R01600, EC 2.7.1.2). Catalysed by glucokinase: glk (SM2011_c02835).
  alpha-D-Glucose <=> alpha-D-Glucose 6-phosphate. ATP + alpha-D-Glucose <=> ADP + alpha-D-Glucose 6-phosphate (R01786, EC 2.7.1.2). Catalysed by glucokinase: glk.
  D-Glucose 1-phosphate <=> alpha-D-Glucose 6-phosphate (R00959, EC 5.4.2.2). Catalysed by phosphoglucomutase: pgm (SM2011_c03925); phosphomannomutase / phosphoglucomutase: manB (SM2011_b21081).
  myo-Inositol <=> 2,4,6/3,5-Pentahydroxycyclohexanone. myo-Inositol + NAD+ <=> 2,4,6/3,5-Pentahydroxycyclohexanone + NADH + H+ (R01183, EC 1.1.1.18). Catalysed by myo-inositol 2-dehydrogenase / D-chiro-inositol 1-dehydrogenase: idhA (SM2011_b20899).
  2,4,6/3,5-Pentahydroxycyclohexanone <=> 3D-3,5/4-Trihydroxycyclohexane-1,2-dione. 2,4,6/3,5-Pentahydroxycyclohexanone <=> 3D-3,5/4-Trihydroxycyclohexane-1,2-dione + H2O (R02782, EC 4.2.1.44). Catalysed by inosose dehydratase: iolE (SM2011_c00433).
  3D-3,5/4-Trihydroxycyclohexane-1,2-dione <=> 5-Deoxy-D-glucuronate. 3D-3,5/4-Trihydroxycyclohexane-1,2-dione + H2O <=> 5-Deoxy-D-glucuronate (R08603, EC 3.7.1.22). Catalysed by 3D-(3,5/4)-trihydroxycyclohexane-1,2-dione acylhydrolase (decyclizing): iolD (SM2011_c01166).
  5-Deoxy-D-glucuronate <=> 2-Deoxy-5-keto-D-gluconic acid (R08503, EC 5.3.1.30). Catalysed by 5-deoxy-glucuronate isomerase: iolB (SM2011_c00432).
  2-Deoxy-5-keto-D-gluconic acid <=> 2-Deoxy-5-keto-D-gluconic acid 6-phosphate. 2-Deoxy-5-keto-D-gluconic acid + ATP <=> 2-Deoxy-5-keto-D-gluconic acid 6-phosphate + ADP (R05661, EC 2.7.1.92). Catalysed by 5-dehydro-2-deoxygluconokinase: iolC (SM2011_c01165).
  Benzoyl phosphate <=> Benzoate. Benzoyl phosphate + H2O <=> Benzoate + Orthophosphate (R01421, EC 3.6.1.7). Catalysed by acylphosphatase: acyP (SM2011_b20590).
  D-Glucuronate <=> D-Fructuronate (R01482, EC 5.3.1.12). Catalysed by glucuronate isomerase: uxaC.
  Pyridoxamine <=> Pyridoxal. Pyridoxamine + H2O + Oxygen <=> Pyridoxal + Ammonia + Hydrogen peroxide (R01710, EC 1.4.3.5). Catalysed by pyridoxamine 5'-phosphate oxidase: pdxH (SM2011_c00069).
  Pyridoxine <=> Pyridoxal. Pyridoxine + Oxygen <=> Pyridoxal + Hydrogen peroxide (R01711, EC 1.4.3.5). Catalysed by pyridoxamine 5'-phosphate oxidase: pdxH.
  L-Homoserine <=> O-Phospho-L-homoserine. ATP + L-Homoserine <=> ADP + O-Phospho-L-homoserine (R01771, EC 2.7.1.39). Catalysed by homoserine kinase type II: thrB (SM2011_c00017).
  O-Phospho-L-homoserine <=> L-Threonine. O-Phospho-L-homoserine + H2O <=> L-Threonine + Orthophosphate (R01466, EC 4.2.3.1). Catalysed by threonine synthase: thrC1 (SM2011_c00077).
  L-Threonine <=> Glycine. L-Threonine <=> Glycine + Acetaldehyde (R00751, EC 4.1.2.48). Catalysed by threonine aldolase: SM2011_c04029.
  L-Homoserine <=> L-Aspartate 4-semialdehyde. L-Homoserine + NAD+ <=> L-Aspartate 4-semialdehyde + NADH + H+ (R01773, EC 1.1.1.3). Catalysed by homoserine dehydrogenase: thrA (SM2011_c00293).
  L-Homoserine <=> L-Aspartate 4-semialdehyde. L-Homoserine + NADP+ <=> L-Aspartate 4-semialdehyde + NADPH + H+ (R01775, EC 1.1.1.3). Catalysed by homoserine dehydrogenase: thrA.
  L-Homoserine <=> O-Succinyl-L-homoserine. Succinyl-CoA + L-Homoserine <=> CoA + O-Succinyl-L-homoserine (R01777, EC 2.3.1.46). Catalysed by homoserine O-succinyltransferase/O-acetyltransferase: metA (SM2011_c03797).
  Pectate <=> 4-(4-Deoxy-alpha-D-gluc-4-enuronosyl)-D-galacturonate. Pectate <=> 4-(4-Deoxy-alpha-D-gluc-4-enuronosyl)-D-galacturonate + Pectate (R02361, EC 4.2.2.2). Catalysed by pectate lyase: SM2011_b21239.
  L-Rhamnose <=> L-Rhamnulose (R02437, EC 5.3.1.14). Catalysed by L-rhamnose isomerase / sugar isomerase: rhaI (SM2011_c02321).
  L-Rhamnofuranose <=> L-Rhamnono-1,4-lactone. L-Rhamnofuranose + NAD+ <=> L-Rhamnono-1,4-lactone + NADH + H+ (R03942, EC 1.1.1.173). Catalysed by L-rhamnose 1-dehydrogenase: SM2011_a0335.
  D-Mannonate <=> D-Fructuronate. D-Mannonate + NAD+ <=> D-Fructuronate + NADH + H+ (R02454, EC 1.1.1.57). Catalysed by fructuronate reductase: uxuB (SM2011_b20749).
  epsilon-Caprolactone <=> 6-Hydroxyhexanoic acid. epsilon-Caprolactone + H2O <=> 6-Hydroxyhexanoic acid (R03751, EC 3.1.1.17). Catalysed by gluconolactonase: SM2011_a0196, SM2011_b20453.
  N-Succinyl-LL-2,6-diaminoheptanedioate <=> LL-2,6-Diaminoheptanedioate. N-Succinyl-LL-2,6-diaminoheptanedioate + H2O <=> Succinate + LL-2,6-Diaminoheptanedioate (R02734, EC 3.5.1.18). Catalysed by succinyl-diaminopimelate desuccinylase: dapE (SM2011_c01096).
  LL-2,6-Diaminoheptanedioate <=> meso-2,6-Diaminoheptanedioate (R02735, EC 5.1.1.7). Catalysed by diaminopimelate epimerase: dapF (SM2011_c03856).
  meso-2,6-Diaminoheptanedioate <=> L-Lysine. meso-2,6-Diaminoheptanedioate <=> L-Lysine + CO2 (R00451, EC 4.1.1.20). Catalysed by diaminopimelate decarboxylase: lysA (SM2011_c00723).
  L-Fuculose 1-phosphate <=> (S)-Lactaldehyde + Glycerone phosphate. L-Fuculose 1-phosphate <=> Glycerone phosphate + (S)-Lactaldehyde (R02262, EC 4.1.2.17). Catalysed by L-fuculose-phosphate aldolase: fucA2 (SM2011_b20490), fucA1 (SM2011_c01621).
  2-Carboxy-2,5-dihydro-5-oxofuran-2-acetate <=> 3-Carboxy-cis,cis-muconate (R03307, EC 5.5.1.2). Catalysed by 3-carboxy-cis,cis-muconate cycloisomerase: pcaB (SM2011_b20575).
  2-Carboxy-2,5-dihydro-5-oxofuran-2-acetate <=> 2-Oxo-2,3-dihydrofuran-5-acetate. 2-Carboxy-2,5-dihydro-5-oxofuran-2-acetate <=> 2-Oxo-2,3-dihydrofuran-5-acetate + CO2 (R03470, EC 4.1.1.44). Catalysed by 4-carboxymuconolactone decarboxylase: SM2011_a0316, SM2011_a0559, pcaC (SM2011_b20578).
  D-Allose <=> D-Allose 6-phosphate. ATP + D-Allose <=> ADP + D-Allose 6-phosphate (R03576, EC 2.7.1.55). Catalysed by allose kinase: SM2011_c03817.
  D-Allose 6-phosphate <=> D-Allulose 6-phosphate (R09030, EC 5.3.1.6). Catalysed by ribose 5-phosphate isomerase B: SM2011_b20371.
  3-Hydroxy-3-(4-methylpent-3-en-1-yl)glutaryl-CoA <=> 7-Methyl-3-oxo-6-octenoyl-CoA. 3-Hydroxy-3-(4-methylpent-3-en-1-yl)glutaryl-CoA <=> 7-Methyl-3-oxo-6-octenoyl-CoA + Acetate (R08090, EC 4.1.3.4). Catalysed by hydroxymethylglutaryl-CoA lyase: hmgL (SM2011_b21125).
  (2E)-5-Methylhexa-2,4-dienoyl-CoA <=> 3-Hydroxy-5-methylhex-4-enoyl-CoA. (2E)-5-Methylhexa-2,4-dienoyl-CoA + H2O <=> 3-Hydroxy-5-methylhex-4-enoyl-CoA (R08093, EC 4.2.1.17). Catalysed by enoyl-CoA hydratase: SM2011_c01153; 3-hydroxyacyl-CoA dehydrogenase / enoyl-CoA hydratase / 3-hydroxybutyryl-CoA epimerase: fadB.
  3-Hydroxy-5-methylhex-4-enoyl-CoA <=> 5-Methyl-3-oxo-4-hexenoyl-CoA. 3-Hydroxy-5-methylhex-4-enoyl-CoA + NAD+ <=> 5-Methyl-3-oxo-4-hexenoyl-CoA + NADH + H+ (R08094, EC 1.1.1.35). Catalysed by 3-hydroxyacyl-CoA dehydrogenase / enoyl-CoA hydratase / 3-hydroxybutyryl-CoA epimerase: fadB.
  2-Aminoethylphosphonate <=> Phosphonoacetaldehyde. 2-Aminoethylphosphonate + Pyruvate <=> Phosphonoacetaldehyde + L-Alanine (R04152, EC 2.6.1.37). Catalysed by 2-aminoethylphosphonate-pyruvate transaminase: phnW (SM2011_b21537).
  O-Phospho-L-serine <=> 3-Phosphonooxypyruvate. O-Phospho-L-serine + 2-Oxoglutarate <=> 3-Phosphonooxypyruvate + L-Glutamate (R04173, EC 2.6.1.52). Catalysed by phosphoserine aminotransferase: serC (SM2011_c00640).
  2,3,4,5-Tetrahydrodipicolinate <=> (2S,4S)-4-Hydroxy-2,3,4,5-tetrahydrodipicolinate. 2,3,4,5-Tetrahydrodipicolinate + NAD+ + H2O <=> (2S,4S)-4-Hydroxy-2,3,4,5-tetrahydrodipicolinate + NADH + H+ (R04198, EC 1.17.1.8). Catalysed by 4-hydroxy-tetrahydrodipicolinate reductase: dapB (SM2011_c02837).
  2,3,4,5-Tetrahydrodipicolinate <=> (2S,4S)-4-Hydroxy-2,3,4,5-tetrahydrodipicolinate. 2,3,4,5-Tetrahydrodipicolinate + NADP+ + H2O <=> (2S,4S)-4-Hydroxy-2,3,4,5-tetrahydrodipicolinate + NADPH + H+ (R04199, EC 1.17.1.8). Catalysed by 4-hydroxy-tetrahydrodipicolinate reductase: dapB.
  Protoanemonin <=> cis-Acetylacrylate. Protoanemonin + H2O <=> cis-Acetylacrylate (R05510, EC 3.1.1.45). Catalysed by carboxymethylenebutenolidase: SM2011_c00817.
  2,3,4,5-Tetrahydrodipicolinate <=> N-Succinyl-2-L-amino-6-oxoheptanedioate. Succinyl-CoA + 2,3,4,5-Tetrahydrodipicolinate + H2O <=> CoA + N-Succinyl-2-L-amino-6-oxoheptanedioate (R04365, EC 2.3.1.117). Catalysed by 2,3,4,5-tetrahydropyridine-2,6-dicarboxylate N-succinyltransferase: dapD (SM2011_c01732).
  N-Succinyl-LL-2,6-diaminoheptanedioate <=> N-Succinyl-2-L-amino-6-oxoheptanedioate. N-Succinyl-LL-2,6-diaminoheptanedioate + 2-Oxoglutarate <=> N-Succinyl-2-L-amino-6-oxoheptanedioate + L-Glutamate (R04475, EC 2.6.1.17). Catalysed by acetylornithine/N-succinyldiaminopimelate aminotransferase: argD (SM2011_c02138).
  (1E,3E)-4-Hydroxybuta-1,3-diene-1,2,4-tricarboxylate <=> (1E)-4-Oxobut-1-ene-1,2,4-tricarboxylate. (1E)-4-Oxobut-1-ene-1,2,4-tricarboxylate <=> (1E,3E)-4-Hydroxybuta-1,3-diene-1,2,4-tricarboxylate (R07839, EC 5.3.2.8). Catalysed by 4-oxalomesaconate tautomerase: SM2011_c00497.
  cis-4-Carboxymethylenebut-2-en-4-olide <=> 2-Maleylacetate. cis-4-Carboxymethylenebut-2-en-4-olide + H2O <=> 2-Maleylacetate (R03893, EC 3.1.1.45). Catalysed by carboxymethylenebutenolidase: SM2011_c00817.
  3-Sulfocatechol <=> 2-Hydroxymuconate. 3-Sulfocatechol + Oxygen + H2O <=> 2-Hydroxymuconate + Sulfite (R07795, EC 1.13.11.2). Catalysed by catechol 2,3-dioxygenase: SM2011_c00115.
  Chloroacetaldehyde <=> Chloroacetic acid. Chloroacetaldehyde + NAD+ + H2O <=> Chloroacetic acid + NADH + H+ (R05286, EC 1.2.1.3). Catalysed by aldehyde dehydrogenase (NAD+): SM2011_a1844, SM2011_b21301, puuC.
  Chloroacetic acid <=> Glycolate. Chloroacetic acid + H2O <=> Glycolate + Hydrochloric acid (R05287, EC 3.8.1.2). Catalysed by 2-haloacid dehalogenase: SM2011_a1851, SM2011_a1978, SM2011_c00081, dhe (SM2011_c00103).
  trans-3-Chloro-2-propene-1-ol <=> trans-3-Chloroallyl aldehyde. trans-3-Chloro-2-propene-1-ol + NAD+ <=> trans-3-Chloroallyl aldehyde + NADH + H+ (R05233, EC 1.1.1.1). Catalysed by alcohol dehydrogenase: SM2011_c00105; S-(hydroxymethyl)glutathione dehydrogenase / alcohol dehydrogenase: adhC2, SM2011_b20170, adhC1; alcohol dehydrogenase, propanol-preferring: adhA1.
  trans-3-Chloroallyl aldehyde <=> trans-3-Chloroacrylic acid. trans-3-Chloroallyl aldehyde + H2O <=> trans-3-Chloroacrylic acid + 2 H+ (R05237, EC 1.2.1.3). Catalysed by aldehyde dehydrogenase (NAD+): SM2011_a1844, SM2011_b21301, puuC.
  cis-3-Chloro-2-propene-1-ol <=> cis-3-Chloroallyl aldehyde. cis-3-Chloro-2-propene-1-ol + NAD+ <=> cis-3-Chloroallyl aldehyde + NADH + H+ (R05234, EC 1.1.1.1). Catalysed by alcohol dehydrogenase: SM2011_c00105; S-(hydroxymethyl)glutathione dehydrogenase / alcohol dehydrogenase: adhC2, SM2011_b20170, adhC1; alcohol dehydrogenase, propanol-preferring: adhA1.
  cis-3-Chloroallyl aldehyde <=> cis-3-Chloroacrylic acid. cis-3-Chloroallyl aldehyde + H2O <=> cis-3-Chloroacrylic acid + 2 H+ (R05238, EC 1.2.1.3). Catalysed by aldehyde dehydrogenase (NAD+): SM2011_a1844, SM2011_b21301, puuC.
  3-Vinylcatechol <=> 2-Hydroxy-6-oxoocta-2,4,7-trienoate. 3-Vinylcatechol + Oxygen <=> 2-Hydroxy-6-oxoocta-2,4,7-trienoate (R05404, EC 1.13.11.2). Catalysed by catechol 2,3-dioxygenase: SM2011_c00115.
  Phenylpropanoate <=> cis-3-(Carboxy-ethyl)-3,5-cyclo-hexadiene-1,2-diol. Phenylpropanoate + Oxygen + NADH + H+ <=> cis-3-(Carboxy-ethyl)-3,5-cyclo-hexadiene-1,2-diol + NAD+ (R06782, EC 1.14.12.19). Catalysed by 3-phenylpropionate/trans-cinnamate dioxygenase ferredoxin reductase component: mocF, SM2011_c00914, SM2011_c01990, SM2011_c02016; 3-phenylpropionate/trans-cinnamate dioxygenase ferredoxin component: SM2011_a2053, mocE, SM2011_c01993.
  4-Chlorocatechol <=> 5-Chloro-2-hydroxymuconic semialdehyde. 4-Chlorocatechol + Oxygen <=> 5-Chloro-2-hydroxymuconic semialdehyde (R05406, EC 1.13.11.2). Catalysed by catechol 2,3-dioxygenase: SM2011_c00115.
  Lactoyl-CoA <=> (S)-Lactate. Lactoyl-CoA + Acetate <=> (S)-Lactate + Acetyl-CoA (R05508, EC 2.8.3.1). Catalysed by propionate CoA-transferase: SM2011_a1409, SM2011_c04399.
  cis-2-Chloro-4-carboxymethylenebut-2-en-1,4-olide <=> 2-Chloromaleylacetate. cis-2-Chloro-4-carboxymethylenebut-2-en-1,4-olide + H2O <=> 2-Chloromaleylacetate (R05511, EC 3.1.1.45). Catalysed by carboxymethylenebutenolidase: SM2011_c00817.
  trans-4-Carboxymethylenebut-2-en-4-olide <=> 2-Maleylacetate. trans-4-Carboxymethylenebut-2-en-4-olide + H2O <=> 2-Maleylacetate (R06838, EC 3.1.1.45). Catalysed by carboxymethylenebutenolidase: SM2011_c00817.
  Biuret <=> Urea-1-carboxylate. Biuret + H2O <=> Urea-1-carboxylate + Ammonia (R05563, EC 3.5.1.84). Catalysed by biuret amidohydrolase: SM2011_c02412.
  D-Mannonate <=> 2-Dehydro-3-deoxy-D-gluconate. D-Mannonate <=> 2-Dehydro-3-deoxy-D-gluconate + H2O (R05606, EC 4.2.1.8). Catalysed by mannonate dehydratase: uxuA (SM2011_b20446).
  Trimethylamine N-oxide <=> Trimethylamine. Trimethylamine + NADPH + H+ + Oxygen <=> Trimethylamine N-oxide + NADP+ + H2O (R05623, EC 1.14.13.148). Catalysed by trimethylamine monooxygenase: SM2011_c04149.
  2,5-Dichloro-carboxymethylenebut-2-en-4-olide <=> 2,5-Dichloro-4-oxohex-2-enedioate. 2,5-Dichloro-carboxymethylenebut-2-en-4-olide + H2O <=> 2,5-Dichloro-4-oxohex-2-enedioate (R06835, EC 3.1.1.45). Catalysed by carboxymethylenebutenolidase: SM2011_c00817.
  1-Hydroxymethylnaphthalene <=> 1-Naphthaldehyde. 1-Hydroxymethylnaphthalene + NAD+ <=> 1-Naphthaldehyde + NADH + H+ (R06917, EC 1.1.1.1). Catalysed by alcohol dehydrogenase: SM2011_c00105; S-(hydroxymethyl)glutathione dehydrogenase / alcohol dehydrogenase: adhC2, SM2011_b20170, adhC1; alcohol dehydrogenase, propanol-preferring: adhA1.
  (2-Naphthyl)methanol <=> 2-Naphthaldehyde. (2-Naphthyl)methanol + NAD+ <=> 2-Naphthaldehyde + NADH + H+ (R06927, EC 1.1.1.1). Catalysed by alcohol dehydrogenase: SM2011_c00105; S-(hydroxymethyl)glutathione dehydrogenase / alcohol dehydrogenase: adhC2, SM2011_b20170, adhC1; alcohol dehydrogenase, propanol-preferring: adhA1.
  Phenylacetonitrile <=> 2-Phenylacetamide. Phenylacetonitrile + H2O <=> 2-Phenylacetamide (R07854, EC 4.2.1.84). Catalysed by nitrile hydratase subunit alpha: nthA; nitrile hydratase subunit beta: nthB.
  2-Phenylacetamide <=> Phenylacetic acid. 2-Phenylacetamide + H2O <=> Phenylacetic acid + Ammonia (R02540, EC 3.5.1.4). Catalysed by amidase: SM2011_a1377, SM2011_a2363.
  Bromoxynil <=> 3,5-Dibromo-4-hydroxybenzamide. Bromoxynil + H2O <=> 3,5-Dibromo-4-hydroxybenzamide (R07780, EC 4.2.1.84). Catalysed by nitrile hydratase subunit alpha: nthA; nitrile hydratase subunit beta: nthB.
  Benzonitrile <=> Benzamide. Benzonitrile + H2O <=> Benzamide (R05596, EC 4.2.1.84). Catalysed by nitrile hydratase subunit alpha: nthA; nitrile hydratase subunit beta: nthB.
  Benzamide <=> Benzoate. Benzamide + H2O <=> Benzoate + Ammonia (R05590, EC 3.5.1.4). Catalysed by amidase: SM2011_a1377, SM2011_a2363.
  Trinitrotoluene <=> 4-Hydroxylamino-2,6-dinitrotoluene. Trinitrotoluene + 2 NADPH + 2 H+ <=> 4-Hydroxylamino-2,6-dinitrotoluene + 2 NADP+ + H2O (R08014, EC 1.-.-.-). Catalysed by N-ethylmaleimide reductase: SM2011_a1604, nerA (SM2011_c01227).
  Trinitrotoluene <=> 4-Hydroxylamino-2,6-dinitrotoluene. Trinitrotoluene + 2 NADH + 2 H+ <=> 4-Hydroxylamino-2,6-dinitrotoluene + 2 NAD+ + H2O (R08017, EC 1.-.-.-). Catalysed by N-ethylmaleimide reductase: SM2011_a1604, nerA.
  Trinitrotoluene <=> 2-Hydroxylamino-4,6-dinitrotoluene. Trinitrotoluene + 2 NADH + 2 H+ <=> 2-Hydroxylamino-4,6-dinitrotoluene + 2 NAD+ + H2O (R08042, EC 1.-.-.-). Catalysed by N-ethylmaleimide reductase: SM2011_a1604, nerA.
  5-Fluoromuconolactone <=> 2-Maleylacetate. 5-Fluoromuconolactone + H2O <=> 2-Maleylacetate + Hydrofluoric acid (R08120, EC 3.1.1.45). Catalysed by carboxymethylenebutenolidase: SM2011_c00817.
  4-Fluoromuconolactone <=> 2-Maleylacetate. 4-Fluoromuconolactone + H2O <=> 2-Maleylacetate + Hydrofluoric acid (R08121, EC 3.1.1.45). Catalysed by carboxymethylenebutenolidase: SM2011_c00817.
  L-Fucose <=> L-Fucono-1,5-lactone. L-Fucose + NAD+ <=> L-Fucono-1,5-lactone + NADH + H+ (R08926, EC 1.1.1.122). Catalysed by D-threo-aldose 1-dehydrogenase: SM2011_a1403, SM2011_c02775.
  L-Fuconate <=> 2-Dehydro-3-deoxy-L-fuconate. L-Fuconate <=> 2-Dehydro-3-deoxy-L-fuconate + H2O (R03688, EC 4.2.1.68). Catalysed by L-fuconate dehydratase: SM2011_b21113.
  2-Dehydro-3-deoxy-L-fuconate <=> 2,4-Diketo-3-deoxy-L-fuconate. 2-Dehydro-3-deoxy-L-fuconate + NAD+ <=> 2,4-Diketo-3-deoxy-L-fuconate + NADH + H+ (R10690, EC 1.1.1.434). Catalysed by 2-dehydro-3-deoxy-L-fuconate 4-dehydrogenase: SM2011_b21111.
  2,3,5-Trichlorodienelactone <=> 2,3,5-Trichloromaleylacetate. 2,3,5-Trichlorodienelactone + H2O <=> 2,3,5-Trichloromaleylacetate (R09136, EC 3.1.1.45). Catalysed by carboxymethylenebutenolidase: SM2011_c00817.
  3-Chloro-2-methyldienelactone <=> 3-Chloro-2-methylmaleylacetate. 3-Chloro-2-methyldienelactone + H2O <=> 3-Chloro-2-methylmaleylacetate (R09220, EC 3.1.1.45). Catalysed by carboxymethylenebutenolidase: SM2011_c00817.
  2-Chloro-5-methyl-cis-dienelactone <=> 2-Chloro-5-methylmaleylacetate. 2-Chloro-5-methyl-cis-dienelactone + H2O <=> 2-Chloro-5-methylmaleylacetate (R09222, EC 3.1.1.45). Catalysed by carboxymethylenebutenolidase: SM2011_c00817.
  1D-chiro-Inositol <=> 1-Keto-D-chiro-inositol. 1D-chiro-Inositol + NAD+ <=> 1-Keto-D-chiro-inositol + NADH + H+ (R09951, EC 1.1.1.369). Catalysed by myo-inositol 2-dehydrogenase / D-chiro-inositol 1-dehydrogenase: idhA.
  1-Keto-D-chiro-inositol <=> 2,4,6/3,5-Pentahydroxycyclohexanone (R09952, EC 5.3.99.11). Catalysed by 2-keto-myo-inositol isomerase: SM2011_b20711.
  Methanesulfonic acid <=> Sulfite. Methanesulfonic acid + Reduced FMN + Oxygen <=> FMN + Sulfite + H2O + Formaldehyde (R10206, EC 1.14.14.34, 1.14.14.5). Catalysed by FMN reductase: SM2011_b20573.
  L-Rhamnose <=> L-Rhamnono-1,4-lactone. L-Rhamnose + NADP+ <=> L-Rhamnono-1,4-lactone + NADPH + H+ (R10788, EC 1.1.1.377, 1.1.1.378). Catalysed by L-rhamnose 1-dehydrogenase: SM2011_a0335.
  L-Rhamnose <=> L-Rhamnono-1,4-lactone. L-Rhamnose + NAD+ <=> L-Rhamnono-1,4-lactone + NADH + H+ (R10995, EC 1.1.1.378). Catalysed by L-rhamnose 1-dehydrogenase: SM2011_a0335.

Other genes on the map
  kduI (SM2011_a0214): putative 4-deoxy-L-threo-5-hexosulose-uronate ketol-isomerase [K01815; EC 5.3.1.17]
  SM2011_b21349: Putative 4-deoxy-L-threo-5-hexulose-uronate ketol-isomerase [K01815; EC 5.3.1.17]
  SM2011_b21302: Putative L-fucose mutarotase [K02431; EC 5.1.3.29]
  SM2011_c02173: hypothetical protein [K02431; EC 5.1.3.29]
  fdx (SM2011_c00192): putative ferredoxin,2FE-2S FdII electron transport iron-sulfur protein [K04755]
  SM2011_b21347: Putative pectin degradation protein [K26933; EC 4.2.99.25]

Modules complete in this genome
  Pentose phosphate pathway (Pentose phosphate cycle) (M00004)
  Pentose phosphate pathway, oxidative phase, glucose-6P => ribulose-5P (M00006)
  Pentose phosphate pathway, non-oxidative phase, fructose-6P => ribose-5P (M00007)
  Entner-Doudoroff pathway, glucose-6P => glyceraldehyde-3P + pyruvate (M00008)
  Denitrification, nitrate => nitrogen (M00529)
  Assimilatory nitrate reduction, nitrate => ammonia (M00531)
  Phosphate acetyltransferase-acetate kinase pathway, acetyl-CoA => acetate (M00579)
  Reductive pentose phosphate cycle (Calvin cycle) (M00165)
  CAM (Crassulacean acid metabolism), light (M00169)
  Nitrogen fixation, nitrogen => ammonia (M00175)
  Ectoine degradation, ectoine => aspartate (M00919)

Related pathways
  Glycolysis / Gluconeogenesis; Citrate cycle (TCA cycle); Pentose phosphate pathway; Fructose and mannose metabolism; Ascorbate and aldarate metabolism; Purine metabolism; Glycine, serine and threonine metabolism; Lysine biosynthesis; Lysine degradation; Tyrosine metabolism; Phenylalanine metabolism; Chlorocyclohexane and chlorobenzene degradation; Benzoate degradation; Fluorobenzoate degradation; Phosphonate and phosphinate metabolism; Inositol phosphate metabolism; Pyruvate metabolism; Xylene degradation; Toluene degradation; Chloroalkane and chloroalkene degradation; Naphthalene degradation; Aminobenzoate degradation; Glyoxylate and dicarboxylate metabolism; Nitrotoluene degradation; Styrene degradation; Methane metabolism; Carbon fixation in photosynthetic organisms; Vitamin B6 metabolism; Nicotinate and nicotinamide metabolism; Atrazine degradation; Pinene, camphor and geraniol degradation; Nitrogen metabolism; Sulfur metabolism; Caprolactam degradation
